One subsystem of 1249653.3 (emmamglass/PATHGENN), a genome-scale metabolic model of Ehrlichia chaffeensis str. Liberty: 9 reactions and 11 genes.
The model file names no subsystems; reactions are grouped by the subsystem or pathway that their identifiers have in BiGG, VMH, KEGG or MetaCyc, so a group may be only a fragment of its pathway.
The model names genes by KEGG entries, such as ech:ECH_0311. These are probably homologs, not this organism's own genes.

reaction | equation | compartment | EC | gene rule | PMID
5,10-Methylenetetrahydrofolate:glycine hydroxymethyltransferase | L-Serine + Tetrahydrofolate <=> 5-10-Methylenetetrahydrofolate + H2O + Glycine | cytosol | 2.1.2.1 | ech:ECH_0311 | -
5-aminolevulinate synthase | Succinyl-CoA + Glycine + H+ <=> CoA + CO2 + 5-Aminolevulinate | cytosol | 2.3.1.37 | ech:ECH_0092 | -
S-Aminomethyldihydrolipoylprotein:(6S)-Tetrahydrofolate Aminomethyltransferase (Ammonia-Forming) | S-Aminomethyldihydrolipoylprotein + Tetrahydrofolate <=> NH3 + 5-10-Methylenetetrahydrofolate + Dihydrolipolprotein | cytosol | 2.1.2.10 | mym:A176_000558 | -
dihydrolipoylprotein:NAD+ oxidoreductase | Dihydrolipolprotein + NAD <=> Lipoylprotein + NADH + H+ | cytosol | 1.8.1.4 | ech:ECH_0509 or ech:ECH_0992 | -
Aspartate Kinase | ATP + L-Aspartate <=> ADP + 4-Phospho-L-aspartate | cytosol | 2.7.2.4 | ech:ECH_1001 | -
Aspartate-Semialdehyde Dehydrogenase | 4-Phospho-L-aspartate + NADPH + H+ <=> L-Aspartate4-semialdehyde + NADP + Phosphate | cytosol | 1.2.1.11 | kci:CKCE_0405 or ech:ECH_0016 | -
Cdp-Diacylglycerol:L-Serine 3-Phosphatidyltransferase | L-Serine + CDP-diacylglycerol <=> CMP + H+ + ps_BS | cytosol | 2.7.8.8 | echj:ECHJAX_0362 | -
R09800 | Ectoine + H2O <=> (2S)-2-acetamido-4-aminobutanoate | cytosol | 3.5.4.44 | vna:PN96_17665 | -
O-Phospho-L-homoserine phospho-lyase (adding water) | O-Phospho-L-homoserine + H2O => L-Threonine + Phosphate | cytosol | 4.2.3.1, 4.2.99.2 | cff:CFF8240_1082 | -

Genes: ech:ECH_0311, ech:ECH_0092, kci:CKCE_0405, ech:ECH_0016, ech:ECH_0509, ech:ECH_0992, ech:ECH_1001, echj:ECHJAX_0362, vna:PN96_17665, mym:A176_000558, cff:CFF8240_1082

Subsystem: Glycine, serine and threonine metabolism